AGORA2 Streptococcus mutans NLML4: Glyoxylate and dicarboxylate metabolism
Organism: Streptococcus mutans NLML4
3 reactions and 4 genes.

- CO2 + glycolaldehyde => H+ + 3-hydroxypyruvate in the cytosol. Glycoaldehyde:CO2 ligase (EC 4.1.1.40), encoded by SMU69_RS03945. MetaNetX MNXR3013.
- ATP + D-glycerate => D-Glycerate 2-phosphate + ADP + H+ in the cytosol. Glycerate Kinase (EC 2.7.1.165, 2.7.1.31), encoded by SMU69_RS00800. KEGG R08572; MetaNetX MNXR100329.
- 2-phosphonatoglycolate(3-) + H2O => glycolate + phosphate in the cytosol. Phosphoglycolate Phosphatase (EC 3.1.3.18), encoded by WP_002277704.1 or SMU69_RS06025. MetaNetX MNXR4193.